Path2Models BMID000000142252: alpha-Linolenic acid metabolism
Organism: Stenotrophomonas maltophilia D457
2 reactions and 1 gene.
The model assigns no subsystems; reactions are grouped by the KEGG pathway of their KEGG reaction, so a group may be only a fragment of its pathway. Arrows are two-way because the pipeline did not curate directions.

1. R07859 (MNXR48832_i), EC 3.1.1.4
   alpha-linolenate + 1-acylglycerophosphocholine <=> a 1,2-diacyl-sn-glycero-3-phosphocholine + H2O  (intracellular)
   Genes: SMD_2796

2. R07860 (MNXR60536_i), EC 3.1.1.32
   2-acylglycerophosphocholine + alpha-linolenate <=> a 1,2-diacyl-sn-glycero-3-phosphocholine + H2O  (intracellular)
   Genes: SMD_2796